SRR9220450.asm1 (Gibbons-Lab/2021_microbiome_course_data): Transport, solvent extrusion
Organism: an organism or community that the file does not name
18 reactions and 11 genes.
The model file names no subsystems; reactions are grouped by the subsystem or pathway that their identifiers have in BiGG, VMH, KEGG or MetaCyc, so a group may be only a fragment of its pathway.

- Ampicillin [cytosol] + H+ [periplasm] => Ampicillin [extracellular space] + H+ [cytosol]. Ampicilin  transport out via proton antiport TtgABC system  cytoplasmexternal, encoded by (k141_110_73 and k141_110_74 and k141_110_75) or (k141_113_12 and k141_18_84 and k141_18_85).
- Ampicillin [periplasm] + H+ [periplasm] => Ampicillin [extracellular space] + H+ [cytosol]. Ampicilin  transport out via proton antiport TtgABC system  periplasmexternal, encoded by (k141_110_73 and k141_110_74 and k141_110_75) or (k141_113_12 and k141_18_84 and k141_18_85).
- Chloramphenicol [cytosol] + H+ [periplasm] => Chloramphenicol [extracellular space] + H+ [cytosol]. Chloramphenicol extrusion, encoded by (k141_110_73 and k141_110_74 and k141_110_75) or (k141_113_12 and k141_18_84 and k141_18_85).
- ATP [cytosol] + Chloramphenicol [cytosol] + H2O [cytosol] => ADP [cytosol] + Chloramphenicol [extracellular space] + H+ [cytosol] + Phosphate [cytosol]. Chloramphenicol extrusion via ABC system, encoded by k141_98_74.
- Formaldehyde [cytosol] + H+ [periplasm] => Formaldehyde [extracellular space] + H+ [cytosol]. Formaldehyde extrusion pump, encoded by k141_110_8 and k141_26_6.
- Formaldehyde [cytosol] + H+ [periplasm] => Formaldehyde [periplasm] + H+ [cytosol]. Formaldehyde extrusion  pp, encoded by k141_75_7.
- H+ [periplasm] + Indole [cytosol] => H+ [cytosol] + Indole [extracellular space]. Indole transport out via proton antiport  cytosolexternal, encoded by (k141_110_73 and k141_110_74 and k141_110_75) or (k141_113_12 and k141_18_84 and k141_18_85).
- H+ [periplasm] + Indole [periplasm] => H+ [cytosol] + Indole [extracellular space]. Indole transport out via proton antiport  periplasmexternal, encoded by (k141_110_73 and k141_110_74 and k141_110_75) or (k141_113_12 and k141_18_84 and k141_18_85).
- H+ [periplasm] + M-Xylene [cytosol] => H+ [cytosol] + M-Xylene [extracellular space]. M xylene  transport out via proton antiport  cytosolexternal, encoded by (k141_110_73 and k141_110_74 and k141_110_75) or (k141_113_12 and k141_18_84 and k141_18_85).
- H+ [periplasm] + M-Xylene [periplasm] => H+ [cytosol] + M-Xylene [extracellular space]. M xylene transport out via proton antiport  periplasmexternal, encoded by (k141_110_73 and k141_110_74 and k141_110_75) or (k141_113_12 and k141_18_84 and k141_18_85).
- ATP [cytosol] + H2O [cytosol] + Phenylethyl alcohol [cytosol] => ADP [cytosol] + H+ [cytosol] + Phenylethyl alcohol [extracellular space] + Phosphate [cytosol]. Phenylethanol extrusiont via ABC system, encoded by k141_98_74.
- H+ [periplasm] + P-methyltoluene [cytosol] => H+ [cytosol] + P-methyltoluene [extracellular space]. P xylene  transport out via proton antiport  cytosolexternal, encoded by (k141_110_73 and k141_110_74 and k141_110_75) or (k141_113_12 and k141_18_84 and k141_18_85).
- H+ [periplasm] + P-methyltoluene [periplasm] => H+ [cytosol] + P-methyltoluene [extracellular space]. P xylene transport out via proton antiport  periplasmexternal, encoded by (k141_110_73 and k141_110_74 and k141_110_75) or (k141_113_12 and k141_18_84 and k141_18_85).
- H+ [periplasm] + Toluene [cytosol] => H+ [cytosol] + Toluene [extracellular space]. Toluene  transport out via proton antiport  cytosolexternal, encoded by (k141_110_73 and k141_110_74 and k141_110_75) or (k141_113_12 and k141_18_84 and k141_18_85).
- H+ [periplasm] + Toluene [cytosol] => H+ [cytosol] + Toluene [periplasm]. Toluene  transport out via proton antiport  cytosolperiplasm, encoded by k141_7_10.
- H+ [periplasm] + Toluene [periplasm] => H+ [cytosol] + Toluene [extracellular space]. Toluene transport out via proton antiport  periplasmexternal, encoded by (k141_110_73 and k141_110_74 and k141_110_75) or (k141_113_12 and k141_18_84 and k141_18_85).
- H+ [periplasm] + Tetracycline [cytosol] => H+ [cytosol] + Tetracycline [extracellular space]. Tetracycline transport via TtgABC  system, encoded by (k141_110_73 and k141_110_74 and k141_110_75) or (k141_113_12 and k141_18_84 and k141_18_85).
- H+ [periplasm] + Tetracycline [cytosol] => H+ [cytosol] + Tetracycline [periplasm]. Tetracycline Efflux  MSF, encoded by k141_7_10.

Genes: k141_110_73, k141_110_74, k141_110_75, k141_113_12, k141_18_84, k141_18_85, k141_98_74, k141_110_8, k141_26_6, k141_75_7, k141_7_10